One subsystem of 927787.3 (emmamglass/ProbioticsAndWomensHealth), a genome-scale metabolic model of Microbulbifer mangrovi: 37 reactions and 52 genes.
The model file names no subsystems; reactions are grouped by the subsystem or pathway that their identifiers have in BiGG, VMH, KEGG or MetaCyc, so a group may be only a fragment of its pathway.
Identifiers like vei:Veis_0353 are KEGG genes, often of other species, which seem to stand in for this genome's matching genes.

reaction | equation | compartment | EC | gene rule | PMID
4-Guanidinobutanamide amidohydrolase | 4-Guanidinobutanamide + H2O → 4-Guanidinobutanoate + NH3 | cytosol | 3.5.1.4 | vei:Veis_0353 or idt:C5610_09835 or mvq:MYVA_1393 or lagg:B0E33_10030 | -
4-Guanidinobutanal:NAD+ 1-oxidoreductase | 4-Guanidinobutanal + H2O + NAD ⇌ NADH + 2 H+ + 4-Guanidinobutanoate | cytosol | 1.2.1.54 | mhyd:GTQ55_02575 | -
trans-4-Hydroxy-L-proline 2-epimerase | trans-4-Hydroxy-L-proline ⇌ cis-4-Hydroxy-D-proline | cytosol | 5.1.1.8 | maga:Mag101_08150 | -
N-acetyl-L-citrulline amidohydrolase | N-Acetyl-L-citrulline + H2O ⇌ Citrulline + Acetate | cytosol | 3.5.1.16 | mhyd:GTQ55_03025 | -
2-N-acetyl-L-ornithine amidohydrolase | N-Acetylornithine + H2O ⇌ Ornithine + Acetate | cytosol | 3.5.1.14, 3.5.1.16 | mhyd:GTQ55_03025 | -
2-N-acetyl-L-ornithine:L-glutamate N-acetyltransferase | L-Glutamate + N-Acetylornithine ⇌ Ornithine + N-Acetyl-L-glutamate | cytosol | 2.3.1.35 | mhyd:GTQ55_13060 | -
Carbamoyl-phosphate:L-ornithine carbamoyltransferase | Ornithine + Carbamoylphosphate → Phosphate + H+ + Citrulline | cytosol | 2.1.3.3 | mhyd:GTQ55_12010 | -
ACETYLGLUTKIN-RXN | ATP + N-Acetyl-L-glutamate ⇌ ADP + n-acetylglutamyl-phosphate | cytosol | 2.7.2.8 | mhyd:GTQ55_00535 | -
N-Acetyl-G-Glutamyl-Phosphate Reductase, Irreversible, Mitochondrial | n-acetylglutamyl-phosphate + NADPH + H+ ⇌ 2-Acetamido-5-oxopentanoate + NADP + Phosphate | cytosol | 1.2.1.38 | mhyd:GTQ55_15910 | -
2-N-acetyl-L-ornithine:2-oxoglutarate 5-aminotransferase | 2-Oxoglutarate + N-Acetylornithine ⇌ L-Glutamate + 2-Acetamido-5-oxopentanoate | cytosol | 2.6.1.11 | mhyd:GTQ55_12005 | -
Amino-Acid N-Acetyltransferase | Acetyl-CoA + L-Glutamate → CoA + N-Acetyl-L-glutamate + H+ | cytosol | 2.3.1.1 | aex:Astex_3822 or tco:Theco_2406 or nop:Nos7524_0682 or baci:B1NLA3E_12140 or mhyd:GTQ55_13060 or mhyd:GTQ55_03020 or dsy:DSY1415 | -
L-Glutamate 5-semialdehyde:NAD+ oxidoreductase | L-Glutamate5-semialdehyde + H2O + NAD ⇌ NADH + L-Glutamate + 2 H+ | cytosol | 1.2.1.88, 1.5.1.12 | mhyd:GTQ55_09890 | -
L-erythro-4-Hydroxyglutamate:2-oxoglutarate aminotransferase | (2S,4R)-2-amino-4-hydroxypentanedioate + 2-Oxoglutarate ⇌ (2R)-2-hydroxy-4-oxopentanedioate + L-Glutamate | cytosol | 2.6.1.1, 2.6.1.23 | nax:HC341_03490 or mhyd:GTQ55_09980 | -
ATP-L-glutamate 5-phosphotransferase | ATP + L-Glutamate ⇌ ADP + L-Glutamyl 5-phosphate | cytosol | 2.7.2.11 | mhyd:GTQ55_04075 | -
Glutamate-5-Semialdehyde Dehydrogenase, Glyoxysome | L-Glutamyl 5-phosphate + NADPH + H+ → NADP + Phosphate + L-Glutamate5-semialdehyde | cytosol | 1.2.1.41 | mhyd:GTQ55_05130 | -
L-erythro-4-Hydroxyglutamate:NAD+ oxidoreductase | 4-Hydroxy-L-glutamate + NADH + 2 H+ ⇌ L-4-Hydroxyglutamatesemialdehyde + H2O + NAD | cytosol | 1.5.1.12, 1.5.99.8 | mhyd:GTQ55_09890 | -
1-Pyrroline-4-hydroxy-2-carboxylate aminohydrolase (decyclizing) | 2,5-Dioxopentanoate + NH3 → 1-Pyrroline-4-hydroxy-2-carboxylate + H2O + H+ | cytosol | 3.5.4.22 | maga:Mag101_08160 | -
1-pyrroline-5-carboxylate reductase | L-Proline + NADP ⇌ NADPH + 2 H+ + 1-Pyrroline-5-carboxylate | cytosol | 1.5.1.2 | mhyd:GTQ55_16865 or fpla:A4U99_07255 or srw:TUE45_01401 | -
1-pyrroline-5-carboxylate reductase | NAD + L-Proline ⇌ NADH + 2 H+ + 1-Pyrroline-5-carboxylate | cytosol | 1.5.1.2 | mhyd:GTQ55_16865 or fpla:A4U99_07255 or srw:TUE45_01401 | -
HPROa | NAD + trans-4-Hydroxy-L-proline ⇌ 3-Hydroxy-L-1-pyrroline-5-carboxylate + NADH + 2 H+ | cytosol | 1.5.1.2 | mhyd:GTQ55_16865 or fpla:A4U99_07255 or srw:TUE45_01401 | -
L-hydroxyproline dehydrogenase (NADP) | NADP + trans-4-Hydroxy-L-proline ⇌ NADPH + 2 H+ + 3-Hydroxy-L-1-pyrroline-5-carboxylate | cytosol | 1.5.1.2 | mhyd:GTQ55_16865 or fpla:A4U99_07255 or srw:TUE45_01401 | -
L-arginine:pyruvate aminotransferase | Pyruvate + L-Arginine ⇌ 2-Oxo-5-guanidinopentanoate + L-Alanine | cytosol | 2.6.1.84 | mhyd:GTQ55_04695 | -
putrescine:pyruvate aminotransferase | Pyruvate + Putrescine ⇌ L-Alanine + 4-Aminobutanal | cytosol | 2.6.1.-, 2.6.1.113, 2.6.1.29 | mhyd:GTQ55_10890 or mpc:Mar181_2521 | -
4-Aminobutyraldehyde:NAD+ oxidoreductase | 4-Aminobutanal + H2O + NADP ⇌ GABA + NADPH + 2 H+ | cytosol | 1.2.1.3 | mhyd:GTQ55_11645 or sld:T261_0279 or ecog:FIV45_04120 or ctt:CtCNB1_3907 or bxe:Bxe_A0172 or micc:AUP74_00937 | -
1-pyrroline dehydrogenase | H2O + NAD + 4-Aminobutanal ⇌ NADH + 2 H+ + GABA | cytosol | 1.2.1.-, 1.2.1.19, 1.2.1.3 | mhyd:GTQ55_11645 or sld:T261_0279 or ecog:FIV45_04120 or mhyd:GTQ55_02575 or ctt:CtCNB1_3907 or bxe:Bxe_A0172 or micc:AUP74_00937 | -
ARGDC | L-Arginine + H+ ⇌ Agmatine + CO2 | cytosol | 4.1.1.19 | mhyd:GTQ55_02120 or micc:AUP74_02813 or mhyd:GTQ55_12770 | -
Agmatinase | H2O + Agmatine → Urea + Putrescine | cytosol | 3.5.3.11 | mhyd:GTQ55_02105 | -
Urea:carbon-dioxide ligase (ADP-forming) | ATP + Urea + H2CO3 ⇌ Allophanate + ADP + Phosphate + H+ | cytosol | 6.3.4.6 | haa:A5892_09555 | -
Urea-1-carboxylate amidohydrolase | Allophanate + H2O + 3 H+ → 2 CO2 + 2 NH3 | cytosol | 3.5.1.54 | ndp:E2C04_14660 or rsp:RSP_3449 | -
Acetyl-Coa:Putrescine N-Acetyltransferase | Putrescine + Acetyl-CoA → N-Acetylputrescine + CoA + H+ | cytosol | 2.3.1.57 | capn:CBG49_11935 or pkb:B4V02_13015 | -
N-Acetylputrescine:oxygen | H2O + O2 + N-Acetylputrescine → NH3 + H2O2 + N4-Acetylaminobutanal | cytosol | 1.4.3.4 | mhyd:GTQ55_02525 | -
N4-Acetylaminobutanal:NAD+ oxidoreductase | N4-Acetylaminobutanal + H2O + NAD ⇌ 4-Acetamidobutanoate + NADH + 2 H+ | cytosol | 1.2.1.3 | mhyd:GTQ55_11645 or sld:T261_0279 or ecog:FIV45_04120 or ctt:CtCNB1_3907 or bxe:Bxe_A0172 or micc:AUP74_00937 | -
Proline Racemase | L-Proline → D-Proline | cytosol | 5.1.1.4 | hdi:HDIA_0807 or fbu:UJ101_02221 | -
rxn05124 | gamma-L-Glutamylputrescine + H2O + O2 → gamma-glutamyl-gamma-butyraldehyde + NH3 + H2O2 | cytosol | 1.4.3.-, 1.4.3.M3 | hik:HifGL_000350 or mhyd:GTQ55_09320 | -
ARGININE-DEIMINASE-RXN | H2O + L-Arginine → NH3 + Citrulline | cytosol | 3.5.3.6 | pleo:OHA_1_03072 | -
carboxyspermidine carboxy-lyase (spermidine-forming) | (2S)-2-amino-5-[(3-aminopropyl)amino]pentanoate + H+ → CO2 + Spermidine | cytosol | 4.1.1.-, 4.1.1.96 | mhyd:GTQ55_02110 | -
carboxynorspermidine carboxy-lyase (norspermidine-forming) | (2S)-2-amino-4-[(3-aminopropyl)amino]butanoate + H+ → Bis(3-aminopropyl)amine + CO2 | cytosol | 4.1.1.-, 4.1.1.96 | mhyd:GTQ55_02110 | -

Subsystem: Arginine and proline metabolism